AGORA2 Escherichia coli DEC13B: Flavonoid, isoflavonoid, and polyphenol metabolism
Organism: Escherichia coli DEC13B
23 reactions and 20 genes.

1. S-Adenosyl-L-methionine:zymosterol C-methyltransferase (AMZMT)
   S-Adenosyl-L-methionine + zymosterol <=> S-Adenosyl-L-homocysteine + Fecosterol + proton  (cytosol)
   Genes: WP_000816232.1 or BE67_RS08405

2. S-Adenosyl-L-methionine: Cycloartenol Methyltransferase (CARTNLMT)
   S-Adenosyl-L-methionine + Cycloartenol <=> 24-Methylenecycloartanol + S-Adenosyl-L-homocysteine + proton  (cytosol)
   Genes: BE67_RS08405 or WP_000816232.1

3. S-Adenosyl-L-methionine:cytochrome-c-L-lysine N6-methyltransferase (CCLYSMT)
   Protein N6,N6-dimethyl-L-lysine + S-Adenosyl-L-methionine <=> Protein N6,N6,N6-trimethyl-L-lysine + S-Adenosyl-L-homocysteine  (cytosol)
   Genes: BE67_RS11410

4. S-Adenosyl-L-methionine:calmodulin-L-lysine N6-methyltransferase (CLYSMT)
   S-Adenosyl-L-methionine + Calmodulin L-lysine <=> S-Adenosyl-L-homocysteine + Calmodulin N6-methyl-L-lysine + proton  (cytosol)
   Genes: BE67_RS11410

5. S-adenosyl-L-methionine:16-methoxy-2,3-dihydro-3-hydroxytabersonine N-methyltransferase (MDHHTMT)
   16-Methoxy-2,3-dihydro-3-hydroxytabersonine + S-Adenosyl-L-methionine <=> S-Adenosyl-L-homocysteine + Deacetoxyvindoline + proton  (cytosol)
   Genes: BE67_RS20970 or WP_000805455.1

6. S-Adenosyl-L-methionine:5,7,4-trihydroxyflavone 4-O-methyltransferase (SMTHFMT)
   S-Adenosyl-L-methionine + Apigenin <=> Acacetin + S-Adenosyl-L-homocysteine + proton  (cytosol)
   Genes: BE67_RS14445 or WP_000098911.1

7. hydroxycinnamoyl-CoA:anthocyanidin 3,5-diglucoside 5-O-glucoside-6-O-hydroxycinnamoyltransferase (HCCOAHCLT)
   Caffeoyl-CoA + Pelargonidin 3,5-di-beta-D-glucoside <=> Coenzyme A + proton + Pelargonidin 3-glucoside 5-caffeoylglucoside  (cytosol)
   Genes: BE67_RS03810

8. hydroxycinnamoyl-CoA:anthocyanidin 3,5-diglucoside 5-O-glucoside-6-O-hydroxycinnamoyltransferase (HCCOAHCMLT)
   Caffeoyl-CoA + Delphinidin 3,5-diglucoside <=> Coenzyme A + Delphinidin 3-glucoside 5-caffoyl-glucoside + proton  (cytosol)
   Genes: BE67_RS03810

9. hydroxycinnamoyl-CoA:anthocyanidin 3,5-diglucoside 5-O-glucoside-6-O-hydroxycinnamoyltransferase (HCCOAHCT)
   4-coumaroyl-CoA(4-) + Pelargonidin 3,5-di-beta-D-glucoside <=> Pelargonidin 3-O-beta-D-glucoside 5-O-(6-coumaroyl-beta-D-glucoside) + Coenzyme A  (cytosol)
   Genes: BE67_RS03810

10. hydroxycinnamoyl-CoA:anthocyanidin 3,5-diglucoside 5-O-glucoside-6-O-hydroxycinnamoyltransferase (HCLCOAHCT)
   4-coumaroyl-CoA(4-) + Delphinidin 3,5-diglucoside <=> Delphinidin 3-O-beta-D-glucoside 5-O-(6-coumaroyl-beta-D-glucoside) + Coenzyme A  (cytosol)
   Genes: BE67_RS03810

11. hydroxycinnamoyl-CoA:anthocyanidin 3,5-diglucoside 5-O-glucoside-6-O-hydroxycinnamoyltransferase (HCMLCOAHCLT)
   Caffeoyl-CoA + Cyanin <=> Cyanidin 3-glucoside 5-caffeoylglucoside + Coenzyme A + proton  (cytosol)
   Genes: BE67_RS03810

12. hydroxycinnamoyl-CoA:anthocyanidin 3,5-diglucoside 5-O-glucoside-6-O-hydroxycinnamoyltransferase (HCMLCOAHCT)
   4-coumaroyl-CoA(4-) + Cyanin <=> Cyanidin 3-O-beta-D-glucoside 5-O-(6-coumaroyl-beta-D-glucoside) + Coenzyme A  (cytosol)
   Genes: BE67_RS03810

13. Kievitone-hydrate hydro-lyase (KVTNHHL)
   Kievitone hydrate <=> Water + Kievitone  (cytosol)
   Genes: BE67_RS15490

14. 4-Methylumbelliferyl-acetate acylhydrolase (MBFRLAAH)
   4-Methylumbelliferyl acetate + Water <=> Acetate + proton + Hymecromone  (cytosol)
   Genes: WP_000801844.1 or BE67_RS19380

15. Malonyl-CoA:anthranilate N-malonyltransferase (MCOAMT)
   anthranilate + Malonyl-CoA <=> Coenzyme A + N-Malonylanthranilate  (cytosol)
   Genes: WP_001186650.1 or BE67_RS20825

16. (R)-mandelate:NAD+ 2-oxidoreductase (MNDLTOR)
   Nicotinamide adenine dinucleotide + (R)-Mandelate <=> Benzoylformate + proton + Nicotinamide adenine dinucleotide - reduced  (cytosol)
   Genes: WP_001289162.1 or BE67_RS05345 or WP_000799956.1

17. quercetin:oxygen 2,3-oxidoreductase (decyclizing) (QRCTNOR)
   O2 + Quercetin <=> 2-Protocatechoylphloroglucinolcarboxylate + carbon monoxide  (cytosol)
   Genes: WP_000639811.1

18. (R)-(+)-Citronellal:NAD+ Oxidoreductase (RCTRNLOR)
   Water + Nicotinamide adenine dinucleotide + (R)-(+)-Citronellal <=> Citronellate + 2 proton + Nicotinamide adenine dinucleotide - reduced  (cytosol)
   Genes: WP_001289162.1 or WP_000799956.1 or BE67_RS05345

19. (S)-(-)-Citronellal:NAD+ Oxidoreductase (SCTRNLOR)
   Water + Nicotinamide adenine dinucleotide + (S)-3,7-Dimethyloct-6-enal <=> Citronellate + 2 proton + Nicotinamide adenine dinucleotide - reduced  (cytosol)
   Genes: BE67_RS05345 or WP_000799956.1 or WP_001289162.1

20. thiomorpholine-3-carboxylate:NADP+ 5,6-oxidoreductase (TMCOR)
   Nicotinamide adenine dinucleotide phosphate + Thiomorpholine 3-carboxylate <=> 3,4-Dehydrothiomorpholine-3-carboxylate + proton + Nicotinamide adenine dinucleotide phosphate - reduced  (cytosol)
   Genes: BE67_RS17275

21. thiomorpholine-3-carboxylate:NAD+ 5,6-oxidoreductase (TMRPNCOR)
   Nicotinamide adenine dinucleotide + Thiomorpholine 3-carboxylate <=> 3,4-Dehydrothiomorpholine-3-carboxylate + proton + Nicotinamide adenine dinucleotide - reduced  (cytosol)
   Genes: BE67_RS17275

22. violaxanthin-neoxanthin isomerase (epoxide-opening) (VXNTHNNI)
   Violaxanthin <=> Neoxanthin  (cytosol)
   Genes: BE67_RS00335 or BE67_RS18170

23. violaxanthin-neoxanthin isomerase (epoxide-opening) (VXTHNNXI)
   9-cis-Neoxanthin <=> 9-cis-Violaxanthin  (cytosol)
   Genes: BE67_RS18170 or BE67_RS00335

Genes: WP_000816232.1, BE67_RS08405, BE67_RS11410, BE67_RS03810, BE67_RS15490, WP_000801844.1, BE67_RS19380, WP_001186650.1, BE67_RS20825, BE67_RS20970, WP_000805455.1, WP_001289162.1, BE67_RS05345, WP_000799956.1, WP_000639811.1, BE67_RS14445, WP_000098911.1, BE67_RS17275, BE67_RS00335, BE67_RS18170